# Cardiolipin Biosynthesis CL(22:5(7Z,10Z,13Z,16Z,19Z)/16:0/18:2(9Z,12Z)/22:5(4Z,7Z,10Z,13Z,16Z)) (SMP0683545)

Organism: Rattus norvegicus
Category: Metabolite Pathway / Metabolic

## Summary
Cardiolipin (CL) is an important component of the inner mitochondrial membrane where it constitutes about 20% of the total lipid composition. It is essential for the optimal function of numerous enzymes that are involved in mitochondrial energy metabolism (Wikipedia). Cardiolipin biosynthesis occurs mainly in the mitochondria, but there also exists an alternative synthesis route for CDP-diacylglycerol that takes place in the endoplasmic reticulum. This second route may supplement this pathway. All membrane-localized enzymes are coloured dark green in the image. First, dihydroxyacetone phosphate (or glycerone phosphate) from glycolysis is used by the cytosolic enzyme glycerol-3-phosphate dehydrogenase [NAD(+)] to synthesize sn-glycerol 3-phosphate. Second, the mitochondrial outer membrane enzyme glycerol-3-phosphate acyltransferase esterifies an acyl-group to the sn-1 position of sn-glycerol 3-phosphate to form 1-acyl-sn-glycerol 3-phosphate (lysophosphatidic acid or LPA). Third, the enzyme 1-acyl-sn-glycerol-3-phosphate acyltransferase converts LPA into phosphatidic acid (PA or 1,2-diacyl-sn-glycerol 3-phosphate) by esterifying an acyl-group to the sn-2 position of the glycerol backbone. PA is then transferred to the inner mitochondrial membrane to continue cardiolipin synthesis. Fourth, magnesium-dependent phosphatidate cytidylyltransferase catalyzes the conversion of PA into CDP-diacylglycerol. Fifth, CDP-diacylglycerol--glycerol-3-phosphate 3-phosphatidyltransferase synthesizes phosphatidylglycerophosphate (PGP). Sixth, phosphatidylglycerophosphatase and protein-tyrosine phosphatase dephosphorylates PGP to form phosphatidylglycerol (PG). Last, cardiolipin synthase catalyzes the synthesis of cardiolipin by transferring a phosphatidyl group from a second CDP-diacylglycerol to PG. It requires a divalent metal cation cofactor.

## References
PMID 15057822, PMID 22673903, PMID 15489334, PMID 15632090